# Cardiolipin Biosynthesis CL(15:1(11Z)/15:1(9Z)/18:1(11Z)/20:0) (SMP0011132, PW011990)

Organism: Saccharomyces cerevisiae
Category: Metabolic

## Summary
The biosynthesis of cardiolipin (CL) begins in the endoplasmic reticulum. Glycerone phosphate interacts with an NADPH resulting in the release of NADP and glycerol 3-phosphate. Glycerol 3-phosphate reacts with glycerol-3-phosphate O-acyltransferase resulting in the release of 1-acyl-sn-glycerol 3-phosphate (lysophosphatidic acid or LysoPA). The resulting compound reacts with an acyl-CoA via lysophosphatidate acyltransferase, resulting in the release of a phosphatidic acid (PA or 1,2-diacyl-sn-glycerol 3-phosphate). Phosphatidic acid is transported to the mitochondrial outer membrane. Once in, it gets transported into the mitochondrial inner membrane. The phosphatidic acid reacts with cytidine triphosphate through a phosphatidate cytidyltransferase resulting in the release of a CDP-diacylglycerol (CDP-DG). The resulting compound reacts with a glycerol 3-phosphate through a CDP-diacylglycerol-glycerol-3-phosphate 3-phosphatidyltransferase resulting in the release of cytidine monophosphate and phosphatidylglycerophosphate (PGP). PGP reacts with phosphatidylglycerophosphatase GEP4 resulting in the release of phosphatidylglycerol (PG). PG reacts with a CDP-DG through a cardiolipin synthase resulting in the release of CL and cytidine monophosphate. Cardiolipin remodelling begins with the removal of an acyl chain to form 1-monolysocardiolipin (1-MLCL) via the lipase Cld1p. This is followed by the enzyme Taz1p transferring an acyl chain from a phospholipid (e.g. phosphatidylcholine) to reform cardiolipin.

## Steps
1. Hydrogen Ion + Glycerone phosphate + NADPH => NADP + Glycerol 3-phosphate
2. (2E)-Hexadecenoyl-CoA + Glycerol 3-phosphate => Coenzyme A + 1-palmitoylglycerol 3-phosphate; catalysed by Glycerol-3-phosphate O-acyltransferase (GPT2, SCT1)
3. Palmityl-CoA + 1-palmitoylglycerol 3-phosphate => Coenzyme A + PA(15:1(11Z)/15:1(9Z)); catalysed by oleoyl-CoA: lysophosphatidate acyltransferase (LOA1, ALE1, TGL4, SLC1, TGL5)
4. Transport: PA(15:1(11Z)/15:1(9Z)) [Endoplasmic Reticulum] => PA(15:1(11Z)/15:1(9Z)) [Mitochondrial Outer Membrane]; transporter: ERMES COMPLEX (MMM1, MDM12, MDM10, MDM34)
5. Transport: PA(15:1(11Z)/15:1(9Z)) [Mitochondrial Outer Membrane] => PA(15:1(11Z)/15:1(9Z)) [Inner Membrane]; transporter: Ups1/Mdm35p heterodimer (UPS1, MDM35)
6. Cytidine triphosphate + PA(15:1(11Z)/15:1(9Z)) + Hydrogen Ion => CDP-DG(15:1(11Z)/15:1(9Z)) + Pyrophosphate; catalysed by Phosphatidate cytidylyltransferase (CDS1, TAM41); EC 2.7.7.41
7. CDP-DG(15:1(11Z)/15:1(9Z)) + Glycerol 3-phosphate => Cytidine monophosphate + Hydrogen Ion + PGP(15:1(11Z)/15:1(9Z)); catalysed by CDP-diacylglycerol--glycerol-3-phosphate 3-phosphatidyltransferase (PGS1); EC 2.7.8.5
8. Water + PGP(15:1(11Z)/15:1(9Z)) => PG(15:1(11Z)/15:1(9Z)) + Phosphate; catalysed by Phosphatidylglycerophosphatase GEP4, mitochondrial (GEP4); EC 3.1.3.27
9. PG(15:1(11Z)/15:1(9Z)) + CDP-DG(18:1(11Z)/20:0) => Cytidine monophosphate + Hydrogen Ion + CL(15:1(11Z)/15:1(9Z)/18:1(11Z)/20:0); catalysed by Cardiolipin synthase (CMP-forming) (CRD1); EC 2.7.8.41
10. CL(15:1(11Z)/15:1(9Z)/18:1(11Z)/20:0) => CL(15:1(11Z)/15:1(9Z)/18:1(11Z)/20:0) (the change is not specified)
11. CL(15:1(11Z)/15:1(9Z)/18:1(11Z)/20:0) => 1-MLCL(0:0/16:0/16:0/16:0); catalysed by lipase Cldp1 (CENPK1137D_3078)
12. 1-MLCL(0:0/16:0/16:0/16:0) => 2-MLCL(16:0/16:0/16:0/0:0)
13. 2-MLCL(16:0/16:0/16:0/0:0) => 2-MLCL(16:0/16:0/16:0/0:0) (the change is not specified)
14. 2-MLCL(16:0/16:0/16:0/0:0) => CL(15:1(11Z)/15:1(9Z)/18:1(11Z)/20:0); catalysed by transacylase Taz1p (CENPK1137D_1833)

## Proteins
Glycerol-3-phosphate O-acyltransferase 2 (GPT2, P36148); Glycerol-3-phosphate O-acyltransferase 1 (SCT1, P32784); acyl-CoA:lyso-phospholipid acyltransferase (ALE1, Q08548); Probable 1-acyl-sn-glycerol-3-phosphate acyltransferase (SLC1, P33333); Lipase 4 (TGL4, P36165); Lysophosphatidic acid:oleoyl-CoA acyltransferase 1 (LOA1, Q06508); Lipase 5 (TGL5, Q12043); CDP-diacylglycerol--glycerol-3-phosphate 3-phosphatidyltransferase (PGS1, P25578); Phosphatidate cytidylyltransferase, mitochondrial (TAM41, P53230); Phosphatidylglycerophosphatase GEP4, mitochondrial (GEP4, P38812); Protein UPS1, mitochondrial (UPS1, Q05776); Mitochondrial distribution and morphology protein 34 (MDM34, P53083); Phosphatidate cytidylyltransferase (CDS1, P38221); Mitochondrial distribution and morphology protein 35 (MDM35, O60200); Maintenance of mitochondrial morphology protein 1 (MMM1, P41800); Mitochondrial distribution and morphology protein 10 (MDM10, P18409); Mitochondrial distribution and morphology protein 12 (MDM12, Q92328); Cardiolipin synthase (CMP-forming) (CRD1, Q07560); lipase Cldp1 (CENPK1137D_3078, N1P9W4); transacylase Taz1p (CENPK1137D_1833, N1NWI7)

## Metabolites
(2E)-Hexadecenoyl-CoA; 1-MLCL(0:0/16:0/16:0/16:0); 1-palmitoylglycerol 3-phosphate; 2-MLCL(16:0/16:0/16:0/0:0); CDP-DG(15:1(11Z)/15:1(9Z)); CDP-DG(18:1(11Z)/20:0); CL(15:1(11Z)/15:1(9Z)/18:1(11Z)/20:0); Coenzyme A; Cytidine monophosphate; Cytidine triphosphate; Glycerol 3-phosphate; Glycerone phosphate; Hydrogen Ion; NADP; NADPH; PA(15:1(11Z)/15:1(9Z)); PG(15:1(11Z)/15:1(9Z)); PGP(15:1(11Z)/15:1(9Z)); Palmityl-CoA; Phosphate; Pyrophosphate; Water